AGORA 1.03 Stenotrophomonas maltophilia D457: genome-scale metabolic model of Stenotrophomonas maltophilia D457
AGORA reconstructs the metabolism of human gut microbes semi-automatically (Magnusdottir et al. 2017, PMID 27893703).

The model has 1377 reactions, 1190 metabolites and 900 genes. Metabolites by compartment: cytosol 1070, extracellular space 120.

Subsystems (reactions, genes):
- Transport, extracellular: 140, 64
- Glycerophospholipid metabolism: 138, 22
- Exchange/demand reaction: 130, 106
- Fatty acid synthesis: 122, 22
- Nucleotide interconversion: 60, 41
- Valine, leucine, and isoleucine metabolism: 49, 41
- Cell wall biosynthesis: 38, 21
- Lipopolysaccharide biosynthesis: 30, 15
- Glycolysis/gluconeogenesis: 29, 34
- Folate metabolism: 29, 26
- Arginine and proline metabolism: 27, 27
- Citric acid cycle: 26, 27
- Methionine and cysteine metabolism: 25, 23
- Glycine, serine, alanine, and threonine metabolism: 23, 28
- Ubiquinone and other terpenoid-quinone biosynthesis: 22, 20
- Pentose phosphate pathway: 20, 18
- Pyruvate metabolism: 19, 24
- Histidine metabolism: 19, 20
- Tryptophan metabolism: 18, 17
- Peptide metabolism: 18, 5
- Starch and sucrose metabolism: 18, 13
- Biotin metabolism: 17, 11
- Vitamin B2 metabolism: 16, 16
- NAD metabolism: 16, 19
- Phenylalanine metabolism: 15, 20
- Vitamin B6 metabolism: 14, 12
- Vitamin B12 metabolism: 14, 8
- Terpenoid backbone biosynthesis: 14, 9
- Pyrimidine catabolism: 14, 20
- Propanoate metabolism: 12, 12
- Aminosugar metabolism: 12, 14
- Purine synthesis: 12, 12
- Pyrimidine synthesis: 12, 19
- CoA synthesis: 11, 10
- Reactions with no subsystem: 11, 32
- Glyoxylate and dicarboxylate metabolism: 10, 16
- Fatty acid oxidation: 10, 7
- Alanine and aspartate metabolism: 10, 20
- Tyrosine metabolism: 9, 10
- Butanoate metabolism: 9, 10
- Glutamate metabolism: 9, 12
- Heme synthesis: 9, 9
- Glutathione metabolism: 8, 13
- Lysine metabolism: 8, 7
- Urea cycle: 8, 8
- Thiamine metabolism: 8, 6
- Fructose and mannose metabolism: 7, 7
- Purine catabolism: 6, 12
- Pentose and glucuronate interconversions: 6, 7
- Galactose metabolism: 6, 4
- Unassigned: 6, 5
- beta-Alanine metabolism: 5, 5
- Oxidative phosphorylation: 5, 13
- Nucleotide salvage pathway: 4, 3
- Cholesterol metabolism: 4, 3
- Inositol phosphate metabolism: 4, 2
- Others: 4, 11
- Methane metabolism: 3, 2
- Selenoamino acid metabolism: 3, 4
- ROS detoxification: 3, 12
- Aminobenzoate degradation: 2, 2
- Benzoate degradation: 2, 2
- Nucleotide sugar metabolism: 2, 5
- tRNA Charging: 2, 2
- Tetrahydrobiopterin metabolism: 2, 2
- Miscellaneous: 2, 4
- Bile acid synthesis: 2, 5
- Sulfur metabolism: 2, 4
- Ascorbate and aldarate metabolism: 1, 2
- Biosynthesis of siderophore group nonribosomal peptides: 1, 2
- Squalene and cholesterol synthesis: 1, 1
- O-Glycan degradation: 1, 2
- Vitamin A metabolism: 1, 4
- Carbon fixation in photosynthetic organisms: 1, 1
- Steroid metabolism: 1, 1

Biomass reaction biomass480: 0.0030965 10-Formyltetrahydrofolate + 0.0030965 2-Demethylmenaquinone 8 + 0.0030965 5-Methyltetrahydrofolate + 0.0030965 acyl carrier protein + 0.025011 Peptidoglycan polymer (n subunits) + 0.0030965 Adenosylcobalamin + 0.42793 L-alanine + 0.0030965 S-Adenosyl-L-methionine + 0.2467 L-argininium(1+) + 0.20083 L-asparagine + 0.20083 L-aspartate(1-) + 40.1102 ATP + 0.0030965 calcium(2+) + 0.0030965 Chloride + 0.010648 cardiolipin (tetraoctadecanoyl, n-C18:0) + 0.010648 cardiolipin (14-methyl-hexadecanoyl, anteiso-C17) + 0.010648 cardiolipin (15-methyl-hexadecanoyl, iso-C17) + 0.0030965 Coenzyme A + 0.0030965 Co2+ + 0.025011 core oligosaccharide lipid A + 0.084104 CTP + 0.0030965 Cu2+ + 0.076146 L-cysteine + 0.010651 dATP + 0.021385 dCTP + 0.021385 dGTP + DNA replication + 0.010651 dTTP + 0.0030965 Flavin adenine dinucleotide oxidized + 0.0030965 Fe2+ + 0.0030965 Fe3+ + 0.21909 L-glutamine + 0.21909 L-glutamate(1-) + 0.50987 Glycine + 0.0030965 Reduced glutathione + 0.13541 GTP + 35.5403 Water + 0.079264 L-histidine + 0.2418 L-isoleucine + 0.0030965 potassium + 0.37539 L-leucine + 0.28544 L-lysinium(1+) + 0.1278 L-methionine + 0.0030965 magnesium + 0.0030965 Mn2+ + 0.0030965 Menaquinone 8 + 0.0030965 Nicotinamide adenine dinucleotide + 0.0030965 Nicotinamide adenine dinucleotide phosphate + 0.010648 phosphatidylethanolamine (dioctadecanoyl, n-C18:0) + 0.010648 Phosphatidylethanolamine (14-methyl-hexadecanoyl, anteiso-C17) + 0.010648 Phosphatidylethanolamine (15-methyl-hexadecanoyl, iso-C17) + 0.010648 Phosphatidylglycerol (dioctadecanoyl, n-C18:0) + 0.010648 Phosphatidylglycerol (14-methyl-hexadecanoyl, anteiso-C17) + 0.010648 Phosphatidylglycerol (15-methyl-hexadecanoyl, iso-C17) + 0.15452 L-phenylalanine + 0.0030965 Protoheme + 0.18435 L-proline + Protein biosynthesis + 0.0030965 Putrescine + 0.0030965 Pyridoxal 5-phosphate + 0.0030965 Ubiquinone-8 + 0.0030965 Riboflavin + RNA transcription + 0.17946 L-serine + 0.0030965 Siroheme + 0.0030965 sulfate + 0.0030965 Spermidine + 0.0030965 5,6,7,8-Tetrahydrofolate + 0.0030965 Thiamine diphosphate + 0.21107 L-threonine + 0.047202 L-tryptophan + 0.12068 L-tyrosine + 0.025011 Undecaprenyl diphosphate + 0.090832 UTP + 0.35223 L-valine + 0.0030965 Zinc => 0.025011 Peptidoglycan polymer (n-1 subunits) + 40 ADP + 0.0030965 apoprotein + Produced biomass + 0.0030965 Cobinamide + 0.0030965 5,6-Dimethylbenzimidazole + 40 proton + 39.9969 hydrogenphosphate + 0.48459 Diphosphate